Lipopolysaccharide Biosynthesis / Recycling in Escherichia coli str. K-12 substr. MG1655
Subsystem of m9-EX_fru_e:10.0-deletion_CraContext_Model (extrevaro/e-merlin), a genome-scale metabolic model of Escherichia coli str. K-12 substr. MG1655. It holds 38 reactions and 40 genes.
The model file names no subsystems; reactions are grouped by the subsystem or pathway that their identifiers have in BiGG, VMH, KEGG or MetaCyc, so a group may be only a fragment of its pathway.

1. Endotoxin Synthesis (myristoyl transferase)
   KDO(2)-lipid IV(A) with palmitoleoyl + Myristoyl-ACP (n-C14:0ACP) => Acyl carrier protein + Cold adapted KDO(2)-lipid (A)  (cytosol)
   Genes: lpxM [b1855]

2. UDP-N-acetylglucosamine acyltransferase, EC 2.3.1.129
   (R)-3-Hydroxytetradecanoyl-[acyl-carrier protein] + UDP-N-acetyl-D-glucosamine <=> Acyl carrier protein + UDP-3-O-(3-hydroxytetradecanoyl)-N-acetylglucosamine  (cytosol)
   Genes: lpxA [b0181] and acpP [b1094]

3. UDP-3-O-acetylglucosamine deacetylase, EC 3.5.1.108
   H2O + UDP-3-O-(3-hydroxytetradecanoyl)-N-acetylglucosamine => Acetate + UDP-3-O-(3-hydroxytetradecanoyl)-D-glucosamine  (cytosol)
   Genes: lpxC [b0096]

4. UDP-3-O-(3-hydroxymyristoyl)glucosamine acyltransferase, EC 2.3.1.191
   (R)-3-Hydroxytetradecanoyl-[acyl-carrier protein] + UDP-3-O-(3-hydroxytetradecanoyl)-D-glucosamine => Acyl carrier protein + H+ + UDP-2,3-bis(3-hydroxytetradecanoyl)glucosamine  (cytosol)
   Genes: lpxD [b0179]

5. Lipid A disaccaride synthase, EC 2.4.1.182
   2,3-Bis(3-hydroxytetradecanoyl)-beta-D-glucosaminyl 1-phosphate + UDP-2,3-bis(3-hydroxytetradecanoyl)glucosamine => H+ + Lipid A Disaccharide + UDP C9H11N2O12P2  (cytosol)
   Genes: lpxB [b0182]

6. Tetraacyldisaccharide 4'kinase, EC 2.7.1.130
   ATP C10H12N5O13P3 + Lipid A Disaccharide => ADP C10H12N5O10P2 + H+ + 2,3,2'3'-Tetrakis(beta-hydroxymyristoyl)-D-glucosaminyl-1,6-beta-D-glucosamine 1,4'-bisphosphate  (cytosol)
   Genes: lpxK [b0915]

7. 3-deoxy-D-manno-octulosonic acid transferase, EC 2.4.99.12
   CMP-3-deoxy-D-manno-octulosonate + 2,3,2'3'-Tetrakis(beta-hydroxymyristoyl)-D-glucosaminyl-1,6-beta-D-glucosamine 1,4'-bisphosphate => CMP C9H12N3O8P + H+ + KDO-lipid IV(A)  (cytosol)
   Genes: waaA [b3633]

8. 3-deoxy-D-manno-octulosonic acid transferase, EC 2.4.99.13
   CMP-3-deoxy-D-manno-octulosonate + KDO-lipid IV(A) => CMP C9H12N3O8P + H+ + KDO(2)-lipid IV(A)  (cytosol)
   Genes: waaA [b3633]

9. Endotoxin Synthesis (lauroyl transferase), EC 2.3.1.241
   Dodecanoyl-ACP (n-C12:0ACP) + KDO(2)-lipid IV(A) => Acyl carrier protein + KDO(2)-lipid IV(A) with laurate  (cytosol)
   Genes: lpxL [b1054]

10. Endotoxin Synthesis (myristoyl transferase), EC 2.3.1.243
   KDO(2)-lipid IV(A) with laurate + Myristoyl-ACP (n-C14:0ACP) => Acyl carrier protein + KDO(2)-lipid (A)  (cytosol)
   Genes: lpxM [b1855]

11. Heptosyltransferase I (LPS core synthesis), EC 2.4
   ADP-L-glycero-D-manno-heptose + KDO(2)-lipid (A) => ADP C10H12N5O10P2 + H+ + Heptosyl-kdo2-lipidA  (cytosol)
   Genes: waaC [b3621]

12. Heptosyltransferase II (LPS core synthesis), EC 2
   ADP-L-glycero-D-manno-heptose + Heptosyl-kdo2-lipidA => ADP C10H12N5O10P2 + H+ + Heptosyl-heptosyl-kdo2-lipidA  (cytosol)
   Genes: waaF [b3620]

13. LPS heptose kinase I (LPS core synthesis)
   ATP C10H12N5O13P3 + Heptosyl-heptosyl-kdo2-lipidA => ADP C10H12N5O10P2 + H+ + Phospho-heptosyl-heptosyl-kdo2-lipidA  (cytosol)
   Genes: waaP [b3630]

14. Heptosyltransferase III (LPS core synthesis)
   ADP-L-glycero-D-manno-heptose + Phospho-heptosyl-heptosyl-kdo2-lipidA => ADP C10H12N5O10P2 + H+ + Heptosyl-phospho-heptosyl-heptosyl-kdo2-lipidA  (cytosol)
   Genes: waaQ [b3632]

15. LPS heptose kinase II (LPS core synthesis)
   ATP C10H12N5O13P3 + Heptosyl-phospho-heptosyl-heptosyl-kdo2-lipidA => ADP C10H12N5O10P2 + H+ + Phospho-heptosyl-phospho-heptosyl-heptosyl-kdo2-lipidA  (cytosol)
   Genes: waaY [b3625]

16. 3-deoxy-D-manno-octulosonic acid transferase III (LPS core biosynthesis)
   CMP-3-deoxy-D-manno-octulosonate + Phospho-heptosyl-phospho-heptosyl-heptosyl-kdo2-lipidA => CMP C9H12N3O8P + H+ + Kdo-phospho-heptosyl-phospho-heptosyl-heptosyl-kdo2-lipidA  (cytosol)
   Genes: waaZ [b3624]

17. Rhamnosyltransferase I (LPS core biosynthesis)
   DTDP-L-rhamnose + Kdo-phospho-heptosyl-phospho-heptosyl-heptosyl-kdo2-lipidA => DTDP C10H13N2O11P2 + H+ + Inner core oligosaccharide lipid A (E coli)  (cytosol)
   Genes: waaS [b3629]

18. Glucosyltransferase I (LPS core synthesis)
   Inner core oligosaccharide lipid A (E coli) + UDPglucose => Glucosyl-inner core oligosaccharide lipid A + H+ + UDP C9H11N2O12P2  (cytosol)
   Genes: waaG [b3631]

19. Galactosyltransferase I (LPS core synthesis)
   Glucosyl-inner core oligosaccharide lipid A + UDPglucose => Galactosyl-glucosyl-inner core oligosaccharide lipid A + H+ + UDP C9H11N2O12P2  (cytosol)
   Genes: waaB [b3628]

20. Glucosyltransferase II (LPS core synthesis)
   Galactosyl-glucosyl-inner core oligosaccharide lipid A + UDPglucose => Glucosyl-galactosyl-glucosyl-inner core oligosaccharide lipid A + H+ + UDP C9H11N2O12P2  (cytosol)
   Genes: waaO [b3627]

21. Glucosyltransferase III (LPS core synthesis)
   Glucosyl-galactosyl-glucosyl-inner core oligosaccharide lipid A + UDPglucose => Glucosyl-glucosyl-galactosyl-glucosyl-inner core oligosaccharide lipid A + H+ + UDP C9H11N2O12P2  (cytosol)
   Genes: waaJ [b3626]

22. Heptosyltransferase IV (LPS core synthesis), EC 2.4.1.56
   ADP-L-glycero-D-manno-heptose + Glucosyl-glucosyl-galactosyl-glucosyl-inner core oligosaccharide lipid A => ADP C10H12N5O10P2 + Core oligosaccharide lipid A + H+  (cytosol)
   Genes: waaU [b3623]

23. Core oligosaccharide lipid A transport via ABC system (periplasm)
   ATP C10H12N5O13P3 [cytosol] + Core oligosaccharide lipid A [cytosol] + H2O [cytosol] => ADP C10H12N5O10P2 [cytosol] + Core oligosaccharide lipid A [periplasm] + H+ [cytosol] + Phosphate [cytosol]
   Genes: msbA [b0914]

24. Core oligosaccharide lipid A transport via ABC system (periplasm to extracellular)
   ATP C10H12N5O13P3 [cytosol] + Core oligosaccharide lipid A [periplasm] + H2O [cytosol] => ADP C10H12N5O10P2 [cytosol] + Core oligosaccharide lipid A [extracellular space] + H+ [cytosol] + Phosphate [cytosol]
   Genes: lptC [b3199] and lptA [b3200] and lptB [b3201] and lptF [b4261] and lptG [b4262]

25. Core oligosaccharide lipid A:hexadecanoate transferase (n-C16:0) (extracellular membrane)
   Core oligosaccharide lipid A + H+ + Hexadecanoate (n-C16:0) => H2O + Hepta-acylated core oligosaccharide lipid A (E. coli)  (extracellular space)
   Genes: pagP [b0622]

26. UDP-sugar hydrolase, EC 3.6.1.54
   H2O + UDP-2,3-bis(3-hydroxytetradecanoyl)glucosamine => 2 H+ + 2,3-Bis(3-hydroxytetradecanoyl)-beta-D-glucosaminyl 1-phosphate + UMP C9H11N2O9P  (cytosol)
   Genes: lpxH [b0524]

27. Enterobacterial common antigen transferase (flippase, cytoplasm to periplasm)
   Undecaprenyl-diphospho N-acetylglucosamine-N-acetylmannosaminuronate-N-acetamido-4,6-dideoxy-D-galactose [cytosol] => Undecaprenyl-diphospho N-acetylglucosamine-N-acetylmannosaminuronate-N-acetamido-4,6-dideoxy-D-galactose [periplasm]
   Genes: wzxE [b3792]

28. 3-deoxy -D-manno-octulosonic -acid 8-phosphate synthase, EC 2.5.1.55
   D-Arabinose 5-phosphate + H2O + Phosphoenolpyruvate => 3-Deoxy-D-manno-octulosonate 8-phosphate + Phosphate  (cytosol)
   Genes: kdsA [b1215]

29. 3-deoxy-manno-octulosonate-8-phosphatase, EC 3.1.3.45
   H2O + 3-Deoxy-D-manno-octulosonate 8-phosphate => 3-Deoxy-D-manno-2-octulosonate + Phosphate  (cytosol)
   Genes: kdsC [b3198]

30. 3-deoxy-manno-octulosonate cytidylyltransferase, EC 2.7.7.38
   CTP C9H12N3O14P3 + 3-Deoxy-D-manno-2-octulosonate => CMP-3-deoxy-D-manno-octulosonate + Diphosphate  (cytosol)
   Genes: kdsB [b0918]

31. Lipid A:hexadecanoate transferase (n-C16:0) (extracellular membrane)
   H+ + Hexadecanoate (n-C16:0) + KDO(2)-lipid (A) => H2O + Hepta-acylated KDO(2)-lipid (A)  (extracellular space)
   Genes: pagP [b0622]

32. Sedoheptulose 7-phosphate isomerase, EC 5.3.1.28
   Sedoheptulose 7-phosphate => D-Glycero-D-manno-heptose 7-phosphate  (cytosol)
   Genes: gmhA [b0222]

33. D-glycero-D-manno-heptose 7-phosphate kinase
   ATP C10H12N5O13P3 + D-Glycero-D-manno-heptose 7-phosphate => ADP C10H12N5O10P2 + D-Glycero-D-manno-heptose 1,7-bisphosphate + H+  (cytosol)
   Genes: hldE [b3052]

34. D-glycero-D-manno-heptose 1,7-bisphosphate phosphatase
   D-Glycero-D-manno-heptose 1,7-bisphosphate + H2O => D-Glycero-D-manno-heptose 1-phosphate + Phosphate  (cytosol)
   Genes: gmhB [b0200]

35. D-glycero-D-manno-hepose 1-phosphate adenyltransferase, EC 2.7.7.70
   ATP C10H12N5O13P3 + D-Glycero-D-manno-heptose 1-phosphate + H+ => ADP-D-glycero-D-manno-heptose + Diphosphate  (cytosol)
   Genes: hldE [b3052]

36. ADP-D-glycero-D-manno-heptose epimerase, EC 5.1.3.20
   ADP-D-glycero-D-manno-heptose => ADP-L-glycero-D-manno-heptose  (cytosol)
   Genes: rfaD [b3619]

37. Undecaprenyl phosphate-L-Ara4FN formylase
   H2O + Undecaprenyl phosphate-4-amino-4-formyl-L-arabinose => Formate + Undecaprenyl phosphate-4-amino-4-deoxy-L-arabinose  (cytosol)
   Genes: arnD [b2256]

38. Transport (cytoplasm to periplasm)
   Undecaprenyl phosphate-4-amino-4-deoxy-L-arabinose [cytosol] => Undecaprenyl phosphate-4-amino-4-deoxy-L-arabinose [periplasm]
   Genes: arnF [b2258] and arnE [b4544]

Genes: rfaD, msbA, lptC, lptA, lptB, lptF, lptG, lpxL, lpxM, wzxE, waaG, waaO, waaB, waaJ, hldE, waaP, gmhB, waaY, waaC, waaF, waaQ, waaU, kdsB, kdsC, kdsA, lpxB, pagP, waaA, waaZ, gmhA, lpxK, lpxD, lpxA, acpP, lpxH, waaS, lpxC, arnF, arnE, arnD